Terpenoid backbone biosynthesis in Faecalitalea cylindroides T2-87
Subsystem of 717960.3 (emmamglass/PATHGENN), a genome-scale metabolic model of Faecalitalea cylindroides T2-87. It holds 10 reactions and 9 genes.
The model file names no subsystems; reactions are grouped by the subsystem or pathway that their identifiers have in BiGG, VMH, KEGG or MetaCyc, so a group may be only a fragment of its pathway.
Gene identifiers with a prefix, such as sth:STH1670, appear to be sequence matches in KEGG and can belong to other species.

reaction | equation | compartment | EC | gene rule | PMID
(E)-4-hydroxy-3-methylbut-2-en-1-yl diphosphate reductase | 1-Hydroxy-2-methyl-2-butenyl 4-diphosphate + NADH + H+ → DMAPP + H2O + NAD | cytosol | 1.17.1.2 | sth:STH1670 or ciu:G4D55_10975 | -
(2E,6E)-farnesyl diphosphate synthetase | Isopentenyldiphosphate + DMAPP → PPi + H+ + Geranyldiphosphate | cytosol | 2.5.1.1 | euc:EC1_12930 | -
(2E,6E)-farnesyl diphosphate synthase | Geranyldiphosphate + Isopentenyldiphosphate → PPi + H+ + Farnesyldiphosphate | cytosol | 2.5.1.10 | euc:EC1_12930 | -
Heppp Synthase | Farnesyldiphosphate + 4 Isopentenyldiphosphate → all-trans-Heptaprenyl diphosphate + 4 PPi + 4 H+ | cytosol | 2.5.1.30 | lpil:LIP_3428 or euc:EC1_15260 | -
Trans,Trans-Farnesyl-Diphosphate:Isopentenyl-Diphosphate Farnesyltranstransferase | Isopentenyldiphosphate + Farnesyldiphosphate → Geranylgeranyl diphosphate + PPi + H+ | cytosol | 2.5.1.29 | euc:EC1_12930 | -
(E)-4-hydroxy-3-methylbut-2-en-1-yl diphosphate reductase | NADPH + H+ + 1-Hydroxy-2-methyl-2-butenyl 4-diphosphate → Isopentenyldiphosphate + H2O + NADP | cytosol | 1.17.1.2 | sth:STH1670 or ciu:G4D55_10975 | -
Di-Trans,Poly-Cis-Decaprenyl-Diphosphate:Isopentenyl-Diphosphate | trans,trans,cis-Geranylgeranyl diphosphate + 7 Isopentenyldiphosphate → 7 PPi + 7 H+ + Bactoprenyl diphosphate | cytosol | 2.5.1.31 | euc:EC1_03760 | -
Cdp-Me Kinase | 4--cytidine5-diphospho-2-C-methyl-D-erythritol + ATP ⇌ 2-phospho-4--cytidine5-diphospho-2-C-methyl-D-erythritol + ADP + H+ | cytosol | 2.7.1.148 | euc:EC1_08090 | -
2-C-methyl-D-erythritol 2,4-cyclodiphosphate synthase | 2-C-methyl-D-erythritol2-4-cyclodiphosphate + CMP → 2-phospho-4--cytidine5-diphospho-2-C-methyl-D-erythritol | cytosol | 4.6.1.12 | euc:EC1_07530 | -
1-Deoxy-D-xylulose-5-phosphate isomeroreductase | 2-C-methyl-D-erythritol4-phosphate + NADP ⇌ 1-deoxy-D-xylulose5-phosphate + NADPH + H+ | cytosol | 1.1.1.267 | euc:EC1_20320 | -

Genes: sth:STH1670, ciu:G4D55_10975, euc:EC1_03760, euc:EC1_08090, lpil:LIP_3428, euc:EC1_15260, euc:EC1_07530, euc:EC1_20320, euc:EC1_12930